Pathway: 2-Oxocarboxylic acid metabolism - Acinetobacter johnsonii
KEGG pathway ajo01210
Organism: Acinetobacter johnsonii (Prokaryotes > Bacteria > other Gammaproteobacteria > Acinetobacter)
Genes are placed on KEGG's reference pathway by orthology. The organism may not use every step.
Class: Pathway map

2-Oxocarboxylic acids, also called 2-oxo acids and alpha-keto acids, are the most elementary set of metabolites that includes pyruvate (2-oxopropanoate), 2-oxobutanoate, oxaloacetate (2-oxosuccinate) and 2-oxoglutarate. This diagram illustrates the architecture of chain extension and modification reaction modules for 2-oxocarboxylic acids. The chain extension module RM001 is a tricarboxylic pathway where acetyl-CoA derived carbon is used to extend the chain length by one. The chain modification modules RM002 (including RM032) and RM033, together with a reductive amination step (RC00006 or RC00036), generate basic and branched-chain amino acids, respectively. The modification module RM030 is used in the biosynthesis of glucosinolates, a class of plant secondary metabolites, for conversion to oxime followed by addition of thio-glucose moiety. Furthermore, the chain extension from 2-oxoadipate to 2-oxosuberate is followed by coenzyme B biosynthesis in methonogenic archaea.

Valine/isoleucine biosynthesis, pyruvate => valine / 2-oxobutanoate => isoleucine (module M00019, complete in this genome)
Step 1: Pyruvate => (S)-2-Acetolactate. (S)-2-Acetolactate + CO2 <=> 2 Pyruvate (R00226, EC 2.2.1.6). Catalysed by acetolactate synthase I/II/III large subunit: RZ95_02550; acetolactate synthase I/III small subunit: RZ95_02555.
Step 2: (S)-2-Acetolactate <=> 3-Hydroxy-3-methyl-2-oxobutanoic acid (R05071, EC 1.1.1.86). Catalysed by ketol-acid reductoisomerase: RZ95_02560.
Step 3: 3-Hydroxy-3-methyl-2-oxobutanoic acid => (R)-2,3-Dihydroxy-3-methylbutanoate. (R)-2,3-Dihydroxy-3-methylbutanoate + NADP+ <=> 3-Hydroxy-3-methyl-2-oxobutanoic acid + NADPH + H+ (R04440, EC 1.1.1.86). Catalysed by ketol-acid reductoisomerase: RZ95_02560.
* Alternative to steps 2-3: (S)-2-Acetolactate => (R)-2,3-Dihydroxy-3-methylbutanoate. (R)-2,3-Dihydroxy-3-methylbutanoate + NADP+ <=> (S)-2-Acetolactate + NADPH + H+ (R04439, EC 1.1.1.86). Catalysed by ketol-acid reductoisomerase: RZ95_02560.
Step 4: (R)-2,3-Dihydroxy-3-methylbutanoate => 3-Methyl-2-oxobutanoic acid. (R)-2,3-Dihydroxy-3-methylbutanoate <=> 3-Methyl-2-oxobutanoic acid + H2O (R04441, EC 4.2.1.9). Catalysed by dihydroxy-acid dehydratase: RZ95_00190, RZ95_00195.
Step 5: 3-Methyl-2-oxobutanoic acid <=> L-Valine. L-Valine + 2-Oxoglutarate <=> 3-Methyl-2-oxobutanoic acid + L-Glutamate (R01214, EC 2.6.1.42). Catalysed by branched-chain amino acid aminotransferase: RZ95_02760.
Step 6: New starting compound: 2-Oxobutanoate => (S)-2-Aceto-2-hydroxybutanoate. Pyruvate + 2-Oxobutanoate <=> (S)-2-Aceto-2-hydroxybutanoate + CO2 (R08648, EC 2.2.1.6). Catalysed by acetolactate synthase I/II/III large subunit: RZ95_02550; acetolactate synthase I/III small subunit: RZ95_02555.
Step 7: (S)-2-Aceto-2-hydroxybutanoate <=> (R)-3-Hydroxy-3-methyl-2-oxopentanoate (R05069, EC 1.1.1.86). Catalysed by ketol-acid reductoisomerase: RZ95_02560.
Step 8: (R)-3-Hydroxy-3-methyl-2-oxopentanoate => (R)-2,3-Dihydroxy-3-methylpentanoate. (R)-2,3-Dihydroxy-3-methylpentanoate + NADP+ <=> (R)-3-Hydroxy-3-methyl-2-oxopentanoate + NADPH + H+ (R05068, EC 1.1.1.86). Catalysed by ketol-acid reductoisomerase: RZ95_02560.
Step 9: (R)-2,3-Dihydroxy-3-methylpentanoate => (S)-3-Methyl-2-oxopentanoic acid. (R)-2,3-Dihydroxy-3-methylpentanoate <=> (S)-3-Methyl-2-oxopentanoic acid + H2O (R05070, EC 4.2.1.9). Catalysed by dihydroxy-acid dehydratase: RZ95_00190, RZ95_00195.
Step 10: (S)-3-Methyl-2-oxopentanoic acid <=> L-Isoleucine. L-Isoleucine + 2-Oxoglutarate <=> (S)-3-Methyl-2-oxopentanoic acid + L-Glutamate (R02199, EC 2.6.1.42). Catalysed by branched-chain amino acid aminotransferase: RZ95_02760.

Citrate cycle, first carbon oxidation, oxaloacetate => 2-oxoglutarate (module M00010, complete in this genome)
Step 1: Oxaloacetate + Acetyl-CoA => Citrate. Citrate + CoA <=> Acetyl-CoA + H2O + Oxaloacetate (R00351, EC 2.3.3.1, 2.3.3.5). Catalysed by citrate synthase: gltA (RZ95_04265); 2-methylcitrate synthase: RZ95_06955.
Step 2: Citrate => Isocitrate. Citrate <=> cis-Aconitate + H2O (R01325, EC 4.2.1.3). Catalysed by aconitate hydratase 2 / 2-methylisocitrate dehydratase: RZ95_06255; aconitate hydratase A / 2-methylisocitrate dehydratase: RZ95_14360. Then: Isocitrate <=> cis-Aconitate + H2O (R01900, EC 4.2.1.3). Catalysed by aconitate hydratase 2 / 2-methylisocitrate dehydratase: RZ95_06255; aconitate hydratase A / 2-methylisocitrate dehydratase: RZ95_14360. Alternatively: Citrate <=> Isocitrate (R01324, EC 4.2.1.3). Catalysed by aconitate hydratase 2 / 2-methylisocitrate dehydratase: RZ95_06255; aconitate hydratase A / 2-methylisocitrate dehydratase: RZ95_14360.
Step 3: Isocitrate => 2-Oxoglutarate. Isocitrate + NADP+ <=> Oxalosuccinate + NADPH + H+ (R01899, EC 1.1.1.42). Catalysed by isocitrate dehydrogenase: RZ95_07030, RZ95_07205. Then: Oxalosuccinate <=> 2-Oxoglutarate + CO2 (R00268, EC 1.1.1.42). Catalysed by isocitrate dehydrogenase: RZ95_07030, RZ95_07205. Alternatively: Isocitrate + NADP+ <=> 2-Oxoglutarate + CO2 + NADPH + H+ (R00267, EC 1.1.1.42). Catalysed by isocitrate dehydrogenase: RZ95_07030, RZ95_07205.

Ornithine biosynthesis, glutamate => ornithine (module M00028, complete in this genome)
Step 1: L-Glutamate => N-Acetyl-L-glutamate. Acetyl-CoA + L-Glutamate <=> CoA + N-Acetyl-L-glutamate (R00259, EC 2.3.1.1). Catalysed by glutamate N-acetyltransferase / amino-acid N-acetyltransferase: argJ (RZ95_03010); amino-acid N-acetyltransferase: RZ95_16770.
Step 2: N-Acetyl-L-glutamate => N-Acetyl-L-glutamate 5-phosphate. ATP + N-Acetyl-L-glutamate <=> ADP + N-Acetyl-L-glutamate 5-phosphate (R02649, EC 2.7.2.8). Catalysed by acetylglutamate kinase: RZ95_13385.
Step 3: N-Acetyl-L-glutamate 5-phosphate => N-Acetyl-L-glutamate 5-semialdehyde. N-Acetyl-L-glutamate 5-semialdehyde + Orthophosphate + NADP+ <=> N-Acetyl-L-glutamate 5-phosphate + NADPH + H+ (R03443, EC 1.2.1.38). Catalysed by N-acetyl-gamma-glutamyl-phosphate reductase: RZ95_06910.
Step 4: N-Acetyl-L-glutamate 5-semialdehyde => N-Acetylornithine. N-Acetylornithine + 2-Oxoglutarate <=> N-Acetyl-L-glutamate 5-semialdehyde + L-Glutamate (R02283, EC 2.6.1.11). Catalysed by acetylornithine/N-succinyldiaminopimelate aminotransferase: RZ95_10520.
Step 5: N-Acetylornithine => L-Ornithine. N-Acetylornithine + L-Glutamate <=> L-Ornithine + N-Acetyl-L-glutamate (R02282, EC 2.3.1.35). Catalysed by glutamate N-acetyltransferase / amino-acid N-acetyltransferase: argJ.

Leucine biosynthesis, 2-oxoisovalerate => 2-oxoisocaproate (module M00432, complete in this genome)
Step 1: 3-Methyl-2-oxobutanoic acid + Acetyl-CoA => alpha-Isopropylmalate. alpha-Isopropylmalate + CoA <=> Acetyl-CoA + 3-Methyl-2-oxobutanoic acid + H2O (R01213, EC 2.3.3.13). Catalysed by 2-isopropylmalate synthase: RZ95_14505.
Step 2: alpha-Isopropylmalate => (2R,3S)-3-Isopropylmalate. alpha-Isopropylmalate <=> 2-Isopropylmaleate + H2O (R03968, EC 4.2.1.33). Catalysed by 3-isopropylmalate/(R)-2-methylmalate dehydratase large subunit: RZ95_14810; 3-isopropylmalate/(R)-2-methylmalate dehydratase small subunit: RZ95_14805. Then: (2R,3S)-3-Isopropylmalate <=> 2-Isopropylmaleate + H2O (R04001, EC 4.2.1.33). Catalysed by 3-isopropylmalate/(R)-2-methylmalate dehydratase large subunit: RZ95_14810; 3-isopropylmalate/(R)-2-methylmalate dehydratase small subunit: RZ95_14805.
Step 3: (2R,3S)-3-Isopropylmalate => 4-Methyl-2-oxopentanoate. (2R,3S)-3-Isopropylmalate + NAD+ <=> (2S)-2-Isopropyl-3-oxosuccinate + NADH + H+ (R04426, EC 1.1.1.85). Catalysed by 3-isopropylmalate dehydrogenase: RZ95_14795. Then: 4-Methyl-2-oxopentanoate + CO2 <=> (2S)-2-Isopropyl-3-oxosuccinate (R01652). Non-enzymatic.

Ectoine biosynthesis, aspartate => ectoine (module M00033, partly present)
Step 1: L-Aspartate => 4-Phospho-L-aspartate. ATP + L-Aspartate <=> ADP + 4-Phospho-L-aspartate (R00480, EC 2.7.2.4). Catalysed by aspartate kinase: RZ95_05345.
Step 2: 4-Phospho-L-aspartate => L-Aspartate 4-semialdehyde. L-Aspartate 4-semialdehyde + Orthophosphate + NADP+ <=> 4-Phospho-L-aspartate + NADPH + H+ (R02291, EC 1.2.1.11). Catalysed by aspartate-semialdehyde dehydrogenase: RZ95_14750.
Step 3: L-Aspartate 4-semialdehyde => L-2,4-Diaminobutanoate. L-Glutamate + L-Aspartate 4-semialdehyde <=> 2-Oxoglutarate + L-2,4-Diaminobutanoate (R06977, EC 2.6.1.76). Catalysed by diaminobutyrate-2-oxoglutarate transaminase: RZ95_10555.
Step 4: L-2,4-Diaminobutanoate => N(gamma)-Acetyldiaminobutyrate. Reaction R06978. No gene is listed for this step.
Step 5: N(gamma)-Acetyldiaminobutyrate => Ectoine. Reaction R06979. No gene is listed for this step.

Isoleucine biosynthesis, pyruvate => 2-oxobutanoate (module M00535, partly present)
Step 1: Pyruvate => (R)-2-Methylmalate. Reaction R07399. No gene is listed for this step.
Step 2: (R)-2-Methylmalate => 2-Methylmaleate. (R)-2-Methylmalate <=> 2-Methylmaleate + H2O (R03896, EC 4.2.1.35). Catalysed by 3-isopropylmalate/(R)-2-methylmalate dehydratase large subunit: RZ95_14810; 3-isopropylmalate/(R)-2-methylmalate dehydratase small subunit: RZ95_14805.
Step 3: 2-Methylmaleate => D-erythro-3-Methylmalate. 2-Methylmaleate + H2O <=> D-erythro-3-Methylmalate (R03898, EC 4.2.1.35). Catalysed by 3-isopropylmalate/(R)-2-methylmalate dehydratase large subunit: RZ95_14810; 3-isopropylmalate/(R)-2-methylmalate dehydratase small subunit: RZ95_14805.
Step 4: D-erythro-3-Methylmalate => 2-Oxobutanoate. 2-Oxobutanoate + CO2 + NADH + H+ <=> D-erythro-3-Methylmalate + NAD+ (R00994, EC 1.1.1.85). Catalysed by 3-isopropylmalate dehydrogenase: RZ95_14795.

Further reactions
* 2-Oxoglutarate <=> L-Glutamate. L-Alanine + 2-Oxoglutarate <=> Pyruvate + L-Glutamate (R00258, EC 2.6.1.2). Catalysed by alanine-synthesizing transaminase: RZ95_09870.
* Links 2-Oxoglutarate + L-Phenylalanine and L-Glutamate + Phenylpyruvate. L-Phenylalanine + 2-Oxoglutarate <=> Phenylpyruvate + L-Glutamate (R00694, EC 2.6.1.1). Catalysed by aspartate aminotransferase: RZ95_10650.
* Links 2-Oxoglutarate + L-Tyrosine and L-Glutamate + 3-(4-Hydroxyphenyl)pyruvate. L-Tyrosine + 2-Oxoglutarate <=> 3-(4-Hydroxyphenyl)pyruvate + L-Glutamate (R00734, EC 2.6.1.1). Catalysed by aspartate aminotransferase: RZ95_10650.
* 2-Oxoglutarate => Succinyl-CoA. 2-Oxoglutarate + CoA + NAD+ <=> Succinyl-CoA + CO2 + NADH + H+ (R08549, EC 1.2.1.105). Catalysed by 2-oxoglutarate dehydrogenase E1 component: RZ95_04290; dihydrolipoyl dehydrogenase: RZ95_02365, RZ95_04300, RZ95_08725; 2-oxoglutarate dehydrogenase E2 component (dihydrolipoamide succinyltransferase): RZ95_04295.
* 2-Oxoadipate => Glutaryl-CoA. 2-Oxoadipate + CoA + NAD+ <=> Glutaryl-CoA + CO2 + NADH + H+ (R01933, EC 1.2.1.-). Catalysed by dihydrolipoyl dehydrogenase: RZ95_02365, RZ95_04300, RZ95_08725; 2-oxoglutarate dehydrogenase E2 component (dihydrolipoamide succinyltransferase): RZ95_04295.
* Pyruvate => Acetyl-CoA. Pyruvate + CoA + NAD+ <=> Acetyl-CoA + CO2 + NADH + H+ (R00209, EC 1.2.1.104). Catalysed by pyruvate dehydrogenase E1 component: aceE (RZ95_00705); dihydrolipoyl dehydrogenase: RZ95_02365, RZ95_04300, RZ95_08725; pyruvate dehydrogenase E2 component (dihydrolipoyllysine-residue acetyltransferase): RZ95_00710, RZ95_08730.
* 3-Methyl-2-oxobutanoic acid => 2-Methylpropanoyl-CoA. 3-Methyl-2-oxobutanoic acid + CoA + NAD+ <=> 2-Methylpropanoyl-CoA + CO2 + NADH + H+ (R01210, EC 1.2.1.25). Catalysed by dihydrolipoyl dehydrogenase: RZ95_02365, RZ95_04300, RZ95_08725.
* 2-Oxobutanoate <=> (S)-2-Aminobutanoate. (S)-2-Aminobutanoate + 2-Oxoglutarate <=> 2-Oxobutanoate + L-Glutamate (R10991, EC 2.6.1.42). Catalysed by branched-chain amino acid aminotransferase: RZ95_02760.
* (S)-3-Methyl-2-oxopentanoic acid => (S)-2-Methylbutanoyl-CoA. (S)-3-Methyl-2-oxopentanoic acid + CoA + NAD+ <=> (S)-2-Methylbutanoyl-CoA + CO2 + NADH + H+ (R03171, EC 1.2.1.25). Catalysed by dihydrolipoyl dehydrogenase: RZ95_02365, RZ95_04300, RZ95_08725.
* Oxaloacetate <=> L-Aspartate. L-Aspartate + 2-Oxoglutarate <=> Oxaloacetate + L-Glutamate (R00355, EC 2.6.1.1). Catalysed by aspartate aminotransferase: RZ95_10650.
* alpha-Isopropylmalate => (2R,3S)-3-Isopropylmalate. (2R,3S)-3-Isopropylmalate <=> alpha-Isopropylmalate (R10170, EC 4.2.1.33). Catalysed by 3-isopropylmalate/(R)-2-methylmalate dehydratase large subunit: RZ95_14810; 3-isopropylmalate/(R)-2-methylmalate dehydratase small subunit: RZ95_14805.
* (2R,3S)-3-Isopropylmalate => 4-Methyl-2-oxopentanoate. (2R,3S)-3-Isopropylmalate + NAD+ <=> 4-Methyl-2-oxopentanoate + CO2 + NADH + H+ (R10052, EC 1.1.1.85). Catalysed by 3-isopropylmalate dehydrogenase: RZ95_14795.
* 4-Methyl-2-oxopentanoate <=> L-Leucine. L-Leucine + 2-Oxoglutarate <=> 4-Methyl-2-oxopentanoate + L-Glutamate (R01090, EC 2.6.1.42). Catalysed by branched-chain amino acid aminotransferase: RZ95_02760.
* 4-Methyl-2-oxopentanoate => 3-Methylbutanoyl-CoA. 4-Methyl-2-oxopentanoate + CoA + NAD+ <=> 3-Methylbutanoyl-CoA + CO2 + NADH + H+ (R01651, EC 1.2.1.25). Catalysed by dihydrolipoyl dehydrogenase: RZ95_02365, RZ95_04300, RZ95_08725.
* 2-(2'-Methylthio)ethylmalic acid <=> 3-(2'-Methylthio)ethylmalic acid (R08620, EC 4.2.1.170). Catalysed by 3-isopropylmalate/(R)-2-methylmalate dehydratase large subunit: RZ95_14810.
* Links 2-Oxo-5-methylthiopentanoic acid and Homomethionine. 2-Oxo-5-methylthiopentanoic acid + L-Amino acid <=> Homomethionine + 2-Oxo acid (R08622, EC 2.6.1.-). Catalysed by branched-chain amino acid aminotransferase: RZ95_02760.
* 2-(3'-Methylthio)propylmalic acid <=> 3-(3'-Methylthio)propylmalic acid (R08624, EC 4.2.1.170). Catalysed by 3-isopropylmalate/(R)-2-methylmalate dehydratase large subunit: RZ95_14810.
* Links 2-Oxo-6-methylthiohexanoic acid and Dihomomethionine. 2-Oxo-6-methylthiohexanoic acid + L-Amino acid <=> Dihomomethionine + 2-Oxo acid (R08626, EC 2.6.1.-). Catalysed by branched-chain amino acid aminotransferase: RZ95_02760.
* 2-(4'-Methylthio)butylmalic acid <=> 3-(4'-Methylthio)butylmalic acid (R08628, EC 4.2.1.170). Catalysed by 3-isopropylmalate/(R)-2-methylmalate dehydratase large subunit: RZ95_14810.
* 2-(5'-Methylthio)pentylmalic acid <=> 3-(5'-Methylthio)pentylmalic acid (R08634, EC 4.2.1.170). Catalysed by 3-isopropylmalate/(R)-2-methylmalate dehydratase large subunit: RZ95_14810.
* 2-(6'-Methylthio)hexylmalic acid <=> 3-(6'-Methylthio)hexylmalic acid (R08641, EC 4.2.1.170). Catalysed by 3-isopropylmalate/(R)-2-methylmalate dehydratase large subunit: RZ95_14810.
* 2-(7'-Methylthio)heptylmalic acid <=> 3-(7'-Methylthio)heptylmalic acid (R08645, EC 4.2.1.170). Catalysed by 3-isopropylmalate/(R)-2-methylmalate dehydratase large subunit: RZ95_14810.

Modules complete in this genome
* Valine/isoleucine biosynthesis, pyruvate => valine / 2-oxobutanoate => isoleucine (M00019)
* Ornithine biosynthesis, glutamate => ornithine (M00028)
* Citrate cycle, first carbon oxidation, oxaloacetate => 2-oxoglutarate (M00010)
* Citrate cycle, second carbon oxidation, 2-oxoglutarate => oxaloacetate (M00011)
* Leucine biosynthesis, 2-oxoisovalerate => 2-oxoisocaproate (M00432)
* Pyruvate oxidation, pyruvate => acetyl-CoA (M00307)

Related pathways
* Citrate cycle (TCA cycle); Arginine biosynthesis; Alanine, aspartate and glutamate metabolism; Glycine, serine and threonine metabolism; Cysteine and methionine metabolism; Valine, leucine and isoleucine biosynthesis; Lysine biosynthesis; Lysine degradation; Pyruvate metabolism; Propanoate metabolism; Methane metabolism
